v4.1.2 (Halion1/dFBA-Y.lipo): N-Glycan biosynthesis
Organism: Yarrowia lipolytica
3 reactions and 3 genes.

1. beta-1,4 mannosyltransferase, EC 2.4.1.142
   GDP-alpha-D-mannose + N,N'-diacetylchitobiosyldiphosphodolichol => beta-D-mannosyldiacetylchitobiosyldiphosphodolichol + GDP  (cytoplasm)
   Genes: YALI0E34133g
   Evidence: PMID 6368538
   KEGG R04502
   Note: Reaction included due to orthology with S. cerevisiae gene, added by getModelFromHomology

2. dolichol kinase, EC 2.7.1.108
   CTP + dolichol => CDP + dolichyl phosphate + H+  (cytoplasm)
   Genes: YALI0E18942g
   KEGG R01018
   Note: Reaction included due to orthology with S. cerevisiae gene, added by getModelFromHomology

3. dolichyl-phosphate D-mannosyltransferase, EC 2.4.1.83
   dolichyl phosphate [cytoplasm] + GDP-alpha-D-mannose [cytoplasm] => dolichyl D-mannosyl phosphate [endoplasmic reticulum] + GDP [cytoplasm]
   Genes: YALI0D06281g
   KEGG R01009
   Note: Reaction included due to orthology with S. cerevisiae gene

Genes: YALI0E34133g, YALI0E18942g, YALI0D06281g